A KEGG organism pathway
Organism: Wigglesworthia glossinidia endosymbiont of Glossina brevipalpis (Prokaryotes > Bacteria > Enterobacteria > Wigglesworthia)
The steps and any description are KEGG's general ones. This genome's genes are matched to them by orthology.

Reaction sequence 1
Step 1: 2-Oxoglutarate + Enzyme N6-(lipoyl)lysine => [Dihydrolipoyllysine-residue succinyltransferase] S-succinyldihydrolipoyllysine. 2-Oxoglutarate + Thiamin diphosphate <=> 3-Carboxy-1-hydroxypropyl-ThPP + CO2 (R00621, EC 1.2.4.2). Catalysed by 2-oxoglutarate dehydrogenase E1 component: sucA. Then: 3-Carboxy-1-hydroxypropyl-ThPP + Enzyme N6-(lipoyl)lysine <=> [Dihydrolipoyllysine-residue succinyltransferase] S-succinyldihydrolipoyllysine + Thiamin diphosphate (R03316, EC 1.2.4.2). Catalysed by 2-oxoglutarate dehydrogenase E1 component: sucA. Alternatively: 2-Oxoglutarate + Enzyme N6-(lipoyl)lysine <=> [Dihydrolipoyllysine-residue succinyltransferase] S-succinyldihydrolipoyllysine + CO2 (R01700, EC 1.2.4.2). Catalysed by 2-oxoglutarate dehydrogenase E1 component: sucA.
Step 2: [Dihydrolipoyllysine-residue succinyltransferase] S-succinyldihydrolipoyllysine <=> Succinyl-CoA + Enzyme N6-(dihydrolipoyl)lysine. Succinyl-CoA + Enzyme N6-(dihydrolipoyl)lysine <=> CoA + [Dihydrolipoyllysine-residue succinyltransferase] S-succinyldihydrolipoyllysine (R02570, EC 2.3.1.61). Catalysed by 2-oxoglutarate dehydrogenase E2 component (dihydrolipoamide succinyltransferase): sucB.
Step 3: Enzyme N6-(dihydrolipoyl)lysine <=> Enzyme N6-(lipoyl)lysine. Enzyme N6-(dihydrolipoyl)lysine + NAD+ <=> Enzyme N6-(lipoyl)lysine + NADH + H+ (R07618, EC 1.8.1.4). Catalysed by dihydrolipoyl dehydrogenase: lpdA.
Step 4: Succinyl-CoA <=> Succinate. ATP + Succinate + CoA <=> ADP + Orthophosphate + Succinyl-CoA (R00405, EC 6.2.1.5). Catalysed by succinyl-CoA synthetase alpha subunit: sucD; succinyl-CoA synthetase beta subunit: sucC.
Step 5: Succinate <=> Fumarate. Quinone + Succinate <=> Hydroquinone + Fumarate (R02164, EC 1.3.5.1). Catalysed by succinate dehydrogenase flavoprotein subunit: sdhA; succinate dehydrogenase iron-sulfur subunit: sdhB; succinate dehydrogenase cytochrome b subunit: sdhC; succinate dehydrogenase membrane anchor subunit: sdhD.
Step 6: Fumarate <=> (S)-Malate. (S)-Malate <=> Fumarate + H2O (R01082, EC 4.2.1.2). Catalysed by fumarate hydratase, class II: fumC.
Step 7: (S)-Malate => Oxaloacetate. (S)-Malate + Quinone <=> Oxaloacetate + Hydroquinone (R00361, EC 1.1.5.4). Catalysed by malate dehydrogenase (quinone): yojH.

Reaction sequence 2
Step 1: Pyruvate + Thiamin diphosphate => 2-(alpha-Hydroxyethyl)thiamine diphosphate. Pyruvate + Thiamin diphosphate <=> 2-(alpha-Hydroxyethyl)thiamine diphosphate + CO2 (R00014, EC 1.2.4.1). Catalysed by pyruvate dehydrogenase E1 component: aceE.
Step 2: 2-(alpha-Hydroxyethyl)thiamine diphosphate + Enzyme N6-(lipoyl)lysine <=> [Dihydrolipoyllysine-residue acetyltransferase] S-acetyldihydrolipoyllysine + Thiamin diphosphate (R03270, EC 1.2.4.1). Catalysed by pyruvate dehydrogenase E1 component: aceE.
Step 3: [Dihydrolipoyllysine-residue acetyltransferase] S-acetyldihydrolipoyllysine <=> Acetyl-CoA + Enzyme N6-(dihydrolipoyl)lysine. Acetyl-CoA + Enzyme N6-(dihydrolipoyl)lysine <=> CoA + [Dihydrolipoyllysine-residue acetyltransferase] S-acetyldihydrolipoyllysine (R02569, EC 2.3.1.12). Catalysed by pyruvate dehydrogenase E2 component (dihydrolipoyllysine-residue acetyltransferase): aceF.
- Alternative to steps 1-3: Pyruvate => Acetyl-CoA. Pyruvate + CoA + NAD+ <=> Acetyl-CoA + CO2 + NADH + H+ (R00209, EC 1.2.1.104). Catalysed by pyruvate dehydrogenase E1 component: aceE; dihydrolipoyl dehydrogenase: lpdA; pyruvate dehydrogenase E2 component (dihydrolipoyllysine-residue acetyltransferase): aceF.
Step 4: Enzyme N6-(dihydrolipoyl)lysine <=> Enzyme N6-(lipoyl)lysine. Reaction R07618 (lpdA), as in step 3 of reaction sequence 1.

Further reactions
- Oxaloacetate => Phosphoenolpyruvate. ATP + Oxaloacetate <=> ADP + Phosphoenolpyruvate + CO2 (R00341, EC 4.1.1.49). Catalysed by phosphoenolpyruvate carboxykinase (ATP): pckA.

Compounds on the reference map, across all species
Pyruvate; Acetyl-CoA; 2-Oxoglutarate; Oxaloacetate; Succinate; Thiamin diphosphate; Phosphoenolpyruvate; Succinyl-CoA; Fumarate; (S)-Malate; Citrate; Isocitrate; cis-Aconitate; 2-(alpha-Hydroxyethyl)thiamine diphosphate; Oxalosuccinate; 3-Carboxy-1-hydroxypropyl-ThPP; Enzyme N6-(lipoyl)lysine; Enzyme N6-(dihydrolipoyl)lysine; [Dihydrolipoyllysine-residue succinyltransferase] S-succinyldihydrolipoyllysine; [Dihydrolipoyllysine-residue acetyltransferase] S-acetyldihydrolipoyllysine

Name of this pathway: Citrate cycle (TCA cycle) - Wigglesworthia glossinidia endosymbiont of Glossina brevipalpis
KEGG pathway wbr00020
Class: Metabolism > Carbohydrate metabolism

The citrate cycle (TCA cycle, Krebs cycle) is an important aerobic pathway for the final steps of the oxidation of carbohydrates and fatty acids. The cycle starts with acetyl-CoA, the activated form of acetate, derived from glycolysis and pyruvate oxidation for carbohydrates and from beta oxidation of fatty acids. The two-carbon acetyl group in acetyl-CoA is transferred to the four-carbon compound of oxaloacetate to form the six-carbon compound of citrate. In a series of reactions two carbons in citrate are oxidized to CO2 and the reaction pathway supplies NADH for use in the oxidative phosphorylation and other metabolic processes. The pathway also supplies important precursor metabolites including 2-oxoglutarate. At the end of the cycle the remaining four-carbon part is transformed back to oxaloacetate. According to the genome sequence data, many organisms seem to lack genes for the full cycle, but contain genes for specific segments.

Modules complete in this genome
- Citrate cycle, second carbon oxidation, 2-oxoglutarate => oxaloacetate (M00011)
- Gluconeogenesis, oxaloacetate => fructose-6P (M00003)
- Pyruvate oxidation, pyruvate => acetyl-CoA (M00307)

Related pathways
- Glycolysis / Gluconeogenesis; Fatty acid biosynthesis; Oxidative phosphorylation; Arginine biosynthesis; Alanine, aspartate and glutamate metabolism; Valine, leucine and isoleucine degradation; D-Amino acid metabolism; Glyoxylate and dicarboxylate metabolism
